1777880.0 (lanl/friendlyNets): ubiquinol-8 biosynthesis (eukaryotic)
Organism: Streptococcus sp. DD12
3 reactions.
The model file names no subsystems; reactions are grouped by the subsystem or pathway that their identifiers have in BiGG, VMH, KEGG or MetaCyc, so a group may be only a fragment of its pathway.

1. RXN-9277 (rxn25474_c0), EC 1.14.13.-
   NADPH + O2 + H+ + 3-Octaprenyl-4-hydroxybenzoate → 3,4-dihydroxy-5-all-trans-octaprenylbenzoate + H2O + NADP  (cytosol)

2. 3-octaprenyl-4,5-dihydroxybenzoate methyltransferase (rxn22114_c0), EC 2.1.1.114
   S-Adenosyl-L-methionine + 3,4-dihydroxy-5-all-trans-octaprenylbenzoate → S-Adenosyl-homocysteine + H+ + 3-(3,7,11,15,19,23-octamethyltetracosa-2,6,10,14,18,22-hexaenyl) -4-hydroxy-5-methoxy-benzoic acid  (cytosol)

3. RXN-9283 (rxn25479_c0), EC 4.1.1.-
   3-(3,7,11,15,19,23-octamethyltetracosa-2,6,10,14,18,22-hexaenyl) -4-hydroxy-5-methoxy-benzoic acid + H+ → CO2 + 2-Octaprenyl-6-methoxyphenol  (cytosol)